One subsystem of modelDecompSCT_new2 (opencobra/COBRA.papers), a genome-scale metabolic model of Homo sapiens: 168 reactions and 109 genes.

- ATP + CoA + R Total => AMP + Diphosphate + R Total Coenzyme A. R Group Phosphotase 1, no gene assigned.
- ATP + CoA + R Total 2 Position => AMP + Diphosphate + R Total 2 Coenzyme A. R Group Phosphotase 2, no gene assigned.
- ATP + CoA + R Total 3 Position => AMP + Diphosphate + R Total 3 Coenzyme A. R Group Phosphotase 3, no gene assigned.
- 7 Isopentenyl Diphosphate + Farnesyl Diphosphate => 7 Diphosphate + All Trans Decaprenyl Diphosphate. Decaprenyl Synthase (EC 2.5.1.91), no gene assigned.
- H2O + Triphosphate => H+ + Orthophosphate + Diphosphate. Inorganic Triphosphatase (EC 3.6.1.25), no gene assigned.
- Hydrogen Peroxide + Methanol => 2 H2O + Formaldehyde. Peroxidase (Multiple Substrates) (EC 1.11.1.21, 1.11.1.6, 1.11.1.7), encoded by EPX or PRDX6.
- Reduced Glutathione + Formaldehyde <=> Hydroxymethylglutathione. S- (Hydroxymethyl)Glutathione Synthase, no gene assigned.
- NAD+ + Hydroxymethylglutathione <=> H+ + NADH + S-Formylglutathionate. S- (Hydroxymethyl)Glutathione Dehydrogenase, encoded by ADH5.
- Formaldehyde + 5,6,7,8-Tetrahydrofolate => H2O + 5,10-Methylenetetrahydrofolate. Fldact, no gene assigned.
- NAD+ + Methanol <=> H+ + NADH + Formaldehyde. Alcohol Dehydrogenase (Methanol) (EC 1.1.1.244), encoded by ADH1A or ADH7 or ADH6 or (ADH1B and ADH1A) or (ADH1B and ADH1C) or ADH5 or ADH4 or (ADH1C and ADH1A) or ADH1B or ADHFE1 or PTGR3 or ADH1C or PTGR3.
- H+ + NADPH + Ubiquinone-10 => NADP+ + Ubiquinol-10. Thioredoxin (Ubiquinone 10) Reductase (NADPH), encoded by TXNRD1 or TXNRD1 or TXNRD1 or TXNRD1.
- H+ + NADH + Ubiquinone-10 => NAD+ + Ubiquinol-10. Thioredoxin (Ubiquinone 10) Reductase (NADH), encoded by TXNRD1 or TXNRD1 or TXNRD1 or TXNRD1.
- Oxygen + 4 H+ + 4 Iron (Fe2+) <=> 2 H2O + 4 Iron (Fe3+). Fe (II):Oxygen Oxidoreductase (EC 1.16.3.1), encoded by CP or (FTL and FTH1 and CP) or (FTMT).
- Glycine + Succinyl Coenzyme A <=> CoA + 2-Amino-3-Oxoadipate. Succinyl Coenzyme A:Glycine C-Succinyl-Transferase (Decarboxylating), encoded by ALAS1 or ALAS2.
- H+ + 2-Amino-3-Oxoadipate <=> CO2 + 5-Amino-4-Oxopentanoate. Succinyl Coenzyme A:Glycine C-Succinyl-Transferase (Decarboxylating), encoded by ALAS1 or ALAS2.
- Citrate <=> H2O + Cis-Aconitate. Citrate Hydro-Lyase, encoded by ACO2 or ACO1.
- Isocitric Acid <=> H2O + Cis-Aconitate. Isocitrate Hydro-Lyase, encoded by ACO2 or ACO1.
- H+ + ATP + Propionate => Diphosphate + Propinol Adenylate. Propanoate:Coa Ligase (AMP-Forming), encoded by ACSS3 or ACSS2 or ACSS1.
- CoA + Propinol Adenylate => H+ + Propanoyl Coenzyme A + AMP. Propinol Adenylate:Coa Ligase (AMP-Forming), encoded by ACSS3 or ACSS2 or ACSS1.
- Propanoyl Coenzyme A + Ubiquinone-10 => Ubiquinol-10 + Acryloyl Coenzyme A. Propanoyl Coenzyme A: (Acceptor) 2, 3-Oxidoreductase, encoded by ACADM.
- ATP + D-Glycerate => H+ + ADP + 3-Phospho-D-Glycerate. ATP:(R)-Glycerate 3-Phosphotransferase (EC 2.7.1.31), encoded by GLYCTK.
- H2O + Lactose-6P => Orthophosphate + Lactose. Lactose 6-Phosphate Galactohydrolase, encoded by GLB1.
- H+ + 3-Methyl-2-Oxobutanoate + Lipoamide => CO2 + S-(2-Methylpropanoyl)-Dihydrolipoamide. 3-Methyl-2-Oxobutanoate:[Dihydrolipoyllysine-Residue (2-Methylpropanoyl)Transferase] Lipoyllysine 2-Oxidoreductase (Decarboxylating, Acceptor-2-Methylpropanoylating) (EC 1.2.4.4), encoded by BCKDHA and BCKDHB and TMEM91.
- H+ + 4-Methyl-2-Oxopentanoate + Lipoamide => CO2 + S-(3-Methylbutanoyl)-Dihydrolipoamide. 4-Methyl-2-Oxopentanoate:[Dihydrolipoyllysine-Residue (2-Methylpropanoyl)Transferase] Lipoyllysine 2-Oxidoreductase (Decarboxylating, Acceptor-2-Methylpropanoylating) (EC 1.2.4.4), encoded by BCKDHA and BCKDHB and TMEM91.
- CoA + S-(3-Methylbutanoyl)-Dihydrolipoamide => Isovaleryl Coenzyme A + Dihydrolipoamide. 3-Methylbutanoyl Coenzyme A:Enzyme N6- (Dihydrolipoyl)Lysine S- (3-Methylbutanoyl)Transferase Valine, Leucine And Isoleucine Degradation (EC 2.3.1.168), encoded by DBT.
- Succinyl Coenzyme A + Dihydrolipoamide <=> CoA + S-Succinyldihydrolipoamide. Succinyl Coenzyme A:Enzyme N6- (Dihydrolipoyl)Lysine S-Succinyltransferase (EC 2.3.1.61), encoded by DLST.
- Lipoamide + 3-Carboxy-1-Hydroxypropyl-Thpp <=> Thiamine Diphosphate + S-Succinyldihydrolipoamide. 2-Oxoglutarate Dehydrogenase E1 Component (EC 1.2.4.2), encoded by OGDH.
- H+ + 2-Oxoglutarate + Thiamine Diphosphate => CO2 + 3-Carboxy-1-Hydroxypropyl-Thpp. 2-Oxoglutarate Dehydrogenase E1 Component (EC 1.2.4.2), encoded by OGDH.
- H2O + Isomaltose, Brachiose <=> 2 D-Glucose. Isomaltose 6-Alpha-D-Glucanohydrolase (EC 3.2.1.10), encoded by SI.
- ATP + Sedoheptulose 7-Phosphate <=> H+ + ADP + Sedoheptulose 1,7-Bisphosphate. ATP:Sedoheptulose 7-Phosphate 1-Phosphotransferase, encoded by PFKL.
- Sedoheptulose 1,7-Bisphosphate <=> Dihydroxyacetone Phosphate + D-Erythrose 4-Phosphate. Sedoheptulose 1, 7-Bisphosphate D-Glyceraldehyde-3-Phosphate-Lyase Carbon Fixation, encoded by ALDOC or ALDOB or ALDOA.
- H2O + Dihydroxyacetone Phosphate <=> Orthophosphate + Glycerone. Glycerone Phosphate Phosphohydrolase (Alkaline Optimum) (EC 3.1.3, 3.1.3.1, 3.1.3.2), encoded by ALPL.
- Uridine-5'-TrIphosphate + Sedoheptulose 7-Phosphate <=> H+ + Uridine Diphosphate + Sedoheptulose 1,7-Bisphosphate. UTP:Sedoheptulose 7-Phosphate 1-Phosphotransferase, encoded by PFKL.
- NADP+ + Isocitric Acid => H+ + NADPH + Oxalosuccinate. Isocitrate:NADP+ Oxidoreductase (Decarboxylating) (EC 1.1.1.42), encoded by IDH1 or IDH2.
- H+ + Oxalosuccinate => 2-Oxoglutarate + CO2. Oxalosuccinate:NADP+ Oxidoreductase (Decarboxylating) (EC 1.1.1.42), encoded by (IDH3G and IDH3B and IDH3A) or IDH1 or IDH2.
- H+ + 2-Oxoglutarate + Lipoamide => CO2 + S-Succinyldihydrolipoamide. 2-Oxoglutarate:[Dihydrolipoyllysine-Residue Succinyltransferase]-Lipoyllysine 2-Oxidoreductase (Decarboxylating, Acceptor-Succinylating) (EC 1.2.4.2), encoded by OGDH.
- NADP+ + Isocitric Acid <=> H+ + NADPH + Oxalosuccinate. Isocitrate:NADP+ Oxidoreductase (Decarboxylating) (EC 1.1.1.42), encoded by IDH1 or IDH2.
- NAD+ + Isocitric Acid <=> H+ + NADH + Oxalosuccinate. Ec:1.1.1.42, encoded by (IDH3G and IDH3B and IDH3A) or IDH1 or IDH2.
- H+ + 2-Oxoadipate + Lipoamide => CO2 + S-Glutaryldihydrolipoamide. 2-Oxoadipate:Lipoamde 2-Oxidoreductase (Decarboxylating And Acceptor-Succinylating) Lysine Degradation (EC 1.2.4.2), encoded by OGDH.
- CoA + S-Glutaryldihydrolipoamide => Glutaryl Coenzyme A + Dihydrolipoamide. Glutaryl Coenzyme A:Dihydrolipoamide S-Succinyltransferase Lysine Degradation (EC 2.3.1.61), encoded by DLST.
- H2O + NADP+ + Phenylacetaldehyde => 2 H+ + NADPH + Phenylacetate. Aldehyde:NADP+ Oxidoreductase Phenylalanine Metabolism (EC 1.2.1.19, 1.2.1.5), encoded by ALDH3B1 or ALDH3A1 or ALDH3B2 or ALDH1A3.
- H2O + 4-Nitrophenyl-Phosphate <=> Orthophosphate + 4-Nitrophenolate. 4-Nitrophenyl Phosphate Phosphohydrolase Gamma-Hexachlorocyclohexane Degradation, encoded by ALPL.
- Cytidine-5'-Triphosphate + D-Tagatofuranose 6-Phosphate <=> H+ + Cytidine-5'-DIphosphate + D-Tagatofuranose 1,6-Bisphosphate. CTP:D-Tagatose 6-Phosphate 1-Phosphotransferase, encoded by PFKL.
- Iinosine-5'-Triphosphate + D-Tagatofuranose 6-Phosphate <=> H+ + Inosine-5'-Diphosphate + D-Tagatofuranose 1,6-Bisphosphate. ITP:D-Tagatose 6-Phosphate 1-Phosphotransferase, encoded by PFKL.
- H2O + Galactosylglycerol <=> D-Galactose + Glycerol. Galactosylglycerol Galactohydrolase (EC 3.2.1.22), encoded by GLA.
- NADP+ + Glycerol => H+ + NADPH + D-Glyceraldehyde. Glycerol:NADP+ Oxidoreductase (EC 1.1.1.2, 1.1.1.21, 1.1.1.372), encoded by AKR1B1 or AKR1A1.
- H+ + L-Glutamate + L-3-Cyanoalanine => H2O + Gamma-Glutamyl-Beta-Cyanoalanine. (5-Glutamyl)-Peptide:Amino-Acid 5-Glutamyltransferase Cyanoamino Acid Metabolism (EC 2.3.2.2), encoded by (GGT5 or GGT1 or GGTLC1 or GGT2P or LOC102724197 or GGT7 or GGT6) or ((GGT5 or GGT1 or GGTLC1 or GGT2P or LOC102724197 or GGT7 or GGT6) and GGTLC2).
- 2 H+ + L-Glutamate + L-3-Cyanoalanine => H2O + CO2 + Gamma-Glutamyl-3-Aminopropiononitrile. (5-Glutamyl)-Peptide:Amino-Acid 5-Glutamyltransferase Cyanoamino Acid Metabolism (EC 2.3.2.2), encoded by (GGT5 or GGT1 or GGTLC1 or GGT2P or LOC102724197 or GGT7 or GGT6) or ((GGT5 or GGT1 or GGTLC1 or GGT2P or LOC102724197 or GGT7 or GGT6) and GGTLC2).
- H+ + 3-Methyl-2-Oxopentanoate + Lipoamide => CO2 + S-(2-Methylbutanoyl)-Dihydrolipoamide. (S)-3-Methyl-2-Oxopentanoate:[Dihydrolipoyllysine-Residue (2-Methylpropanoyl)Transferase] Lipoyllysine 2-Oxidoreductase (Decarboxylating, Acceptor-2-Methylpropanoylating) (EC 1.2.4.4), encoded by BCKDHA and BCKDHB and TMEM91.
- CoA + S-(2-Methylbutanoyl)-Dihydrolipoamide => 2-Methylbutanoyl Coenzyme A + Dihydrolipoamide. (S)-2-Methylbutanoyl Coenzyme A:Enzyme N6- (Dihydrolipoyl)Lysine S- (2-Methylbutanoyl)Transferase Valine, Leucine And Isoleucine Degradation (EC 2.3.1.168), encoded by DBT.
- 3 H2O + 7,8-Dihydroneopterin 3-Triphosphate <=> 2 H+ + 3 Orthophosphate + Dihydroneopterin. 2-Amino-4-Hydroxy-6- (Erythro-1, 2, 3-Trihydroxypropyl) Dihydropteridine Triphosphate Phosphohydrolase (Alkaline Optimum) (EC 3.1.3.1), encoded by ALPL.
- H2O + Trans-Hexadec-2-Enoyl Coenzyme A => 3S-Hydroxyhexadecanoyl Coenzyme A. (S)-3-Hydroxyhexadecanoyl Coenzyme A Hydro-Lyase, encoded by HADHA and EHHADH and ECHS1.
- H2O + 3-Ketolactose => D-Glucose + 3-Keto-Beta-D-Galactose. 3-Ketolactose Galactohydrolase (EC 3.2.1.23), encoded by GLB1.
- H2O + NAD+ + 3,4-Dihydroxymandelaldehyde <=> 2 H+ + NADH + 3,4-Dihydroxymandelate. 3, 4-Dihydroxymandelaldehyde:NAD+ Oxidoreductase Tyrosine Metabolism (EC 1.2.1.5), encoded by ALDH3B1 or ALDH3A1 or ALDH3B2 or ALDH1A3.
- H2O + NADP+ + 3,4-Dihydroxymandelaldehyde => 2 H+ + NADPH + 3,4-Dihydroxymandelate. 3, 4-Dihydroxymandelaldehyde:NADP+ Oxidoreductase Tyrosine Metabolism (EC 1.2.1.5), encoded by ALDH3B1 or ALDH3A1 or ALDH3B2 or ALDH1A3.
- H2O + NADP+ + (4-Hydroxy-3-Methoxyphenyl)Acetaldehyde => 2 H+ + NADPH + Homovanillate. 3-Methoxy-4-Hydroxyphenylacetaldehyde:NADP+ Oxidoreductase Tyrosine Metabolism, encoded by ALDH3B1 or ALDH3A1 or ALDH3B2 or ALDH1A3.
- H2O + NAD+ + 3-Methoxy-4-Hydroxyphenylglycolaldehyde <=> 2 H+ + NADH + 3-Methoxy-4-Hydroxymandelate. 3-Methoxy-4-Hydroxyphenylglycolaldehyde:NAD+ Oxidoreductase Tyrosine Metabolism (EC 1.2.1.5), encoded by ALDH3B1 or ALDH3A1 or ALDH3B2 or ALDH1A3.
- H2O + NADP+ + 3-Methoxy-4-Hydroxyphenylglycolaldehyde => 2 H+ + NADPH + 3-Methoxy-4-Hydroxymandelate. 3-Methoxy-4-Hydroxyphenylglycolaldehyde:NADP+ Oxidoreductase Tyrosine Metabolism (EC 1.2.1.5), encoded by ALDH3B1 or ALDH3A1 or ALDH3B2 or ALDH1A3.
- 4 H+ + Uroporphyrinogeni <=> 4 CO2 + Coproporphyrinogen I. Uroporphyrinogen I Carboxy-Lyase, encoded by UROD.
- H2O + 3-Hydroxyisobutyryl Coenzyme A => H+ + CoA + 3-Hydroxy-2-Methylpropanoate. 3-Hydroxy-2-Methylpropanoyl Coenzyme A Hydrolase, encoded by HIBCH.
- H2O + Thiosulfate => 2 H+ + Sulfate + Hydrosulfide. Spontaneous Reaction, no gene assigned.
- Citrate <=> Acetate + Oxaloacetate. Citrate Oxaloacetate-Lyase ( (Pro-3S)-Ch2Coo- ->Acetate) (EC 4.1.3.6), no gene assigned.
- H+ + ATP + Acetate => Diphosphate + Acetyl Adenylate. Acetate:Coa Ligase (AMP-Forming) (EC 6.2.1.1), encoded by ACSS2 or ACSS1.
- CoA + Acetyl Adenylate => H+ + Acetyl Coenzyme A + AMP. Acetyl Adenylate:Coa Ligase (AMP-Forming) (EC 6.2.1.1), encoded by ACSS2 or ACSS1.
- H+ + Oxaloacetate => Pyruvate + CO2. Oxaloacetate Decarboxylase (EC 1.1.1.38, 1.1.1.40, 4.1.1.3), no gene assigned.
- H+ + Pyruvate + Lipoamide => CO2 + S-Acetyldihydrolipoamide. Pyruvate:[Dihydrolipoyllysine-Residue Acetyltransferase]-Lipoyllysine 2-Oxidoreductase (Decarboxylating, Acceptor-Acetylating) (EC 1.2.4.1), encoded by (PDHA1 and PDHB) or PDHA2.
- CoA + S-Acetyldihydrolipoamide => Acetyl Coenzyme A + Dihydrolipoamide. Acetyl Coenzyme A:Enzyme N6- (Dihydrolipoyl)Lysine S-Acetyltransferase (EC 2.3.1.12, 2.3.1.168), encoded by DLAT.
- 2 Oxygen + H+ + NADPH + 14-Demethyllanosterol => 2 H2O + NADP+ + 4Alpha-Methylzymosterol-4-Carboxylate. Methylsterol Monooxygenase, no gene assigned.
- 3 H+ + NADP+ + 3-Keto-4-Methylzymosterol <=> NADPH + 4Alpha-Methylzymosterol. Hydroxysteroid (17-Beta) Dehydrogenase 7, encoded by HSD17B7.
- Palmitoyl Coenzyme A (N-C16:0 Coenzyme A) + Glycerol 3-Phosphate => CoA + 1-Hexadecanoyl-Sn-Glycero-3-Phosphate. Glycerol-3-Phosphate 1-O-Acyltransferase, encoded by GPAT3 or GPAT4.
- Trans-Hexadec-2-Enoyl Coenzyme A + Glycerol 3-Phosphate => CoA + 1-(9Z-Hexadecenoyl)-Glycero-3-Phosphate. Glycerol-3-Phosphate 1-O-Acyltransferase, encoded by GPAT3 or GPAT4.
- Stearoyl Coenzyme A (N-C18:0 Coenzyme A) + Glycerol 3-Phosphate => CoA + 1-Octadecanoyl-Sn-Glycero-3-Phosphate. Glycerol-3-Phosphate 1-O-Acyltransferase, encoded by GPAT3 or GPAT4.
- Linoleic Coenzyme A + Glycerol 3-Phosphate => CoA + 1-(9Z,12Z-Octadecadienoyl)-Glycero-3-Phosphate. Glycerol-3-Phosphate 1-O-Acyltransferase, encoded by GPAT3 or GPAT4.
- Arachidonoyl Coenzyme A + Glycerol 3-Phosphate => CoA + 1-(5Z,8Z,11Z,14Z-Eicosatetraenoyl)-Sn-Glycero-3-Phosphate. Glycerol-3-Phosphate 1-O-Acyltransferase, encoded by GPAT3 or GPAT4.
- Phosphorylase-Limit Dextrin (Glycogenin-1,6{4[1,4-Glc], 4[1,4-Glc]}) => Glycogenin-G7G1. Amylo-1, 6-Glucosidase, 4-Alpha-Glucanotransferase, encoded by AGL.
- H2O + Glycogenin-G7G1 => D-Glucose + Glycogen, Structure 3 (Glycogenin-7[1,4-Glc]). Amylo-1, 6-Glucosidase, 4-Alpha-Glucanotransferase, encoded by AGL.
- H2O + Gm1-Pool => D-Galactose + Gm2-Pool. D-Galactosyl-N-Acetyl-D-Galactosaminyl- (N-Acetylneuraminyl)-D- Galactosyl-D-Glucosylceramide Galactohydrolase, encoded by GLB1.
- Ubiquinol-10 + L-Proline <=> 5 H+ + Ubiquinone-10 + 1-Pyrroline-5-Carboxylate. L-Proline: (Acceptor) Oxidoreductase, encoded by PRODH.
- CoA + 3-Oxolaur-Cis-5-Enoyl Coenzyme A => Acetyl Coenzyme A + Cis-Dodec-3-Enoyl Coenzyme A. Long-Chain-Acyl Coenzyme A Dehydrogenase, encoded by (ACAA2 and HADHB) or (HADHB and ACAA1).
- NADP+ + L-Gulonate <=> H+ + NADPH + D-Glucuronate. Alcohol Dehydrogenase (NADP+), encoded by AKR1A1.
- H2O + Gama-Cehc-Glucuronide <=> H+ + D-Glucuronate + Gama-Carboxyethyl-Hydroxychroman. Beta-Glucuronidase, encoded by KL.
- Uridine-5'-Diphosphate-Glucuronate + Gama-Carboxyethyl-Hydroxychroman => Uridine Diphosphate + Gama-Cehc-Glucuronide. Glucuronosyltransferase, encoded by UGT1A1.
- H2O + Alpha-Cehc-Glucuronide <=> H+ + D-Glucuronate + 3'-Carboxy-Alpha-Chromanol. Beta-Glucuronidase, encoded by KL.
- Uridine-5'-Diphosphate-Glucuronate + 3'-Carboxy-Alpha-Chromanol => Uridine Diphosphate + Alpha-Cehc-Glucuronide. Glucuronosyltransferase, encoded by UGT1A1.
- H2O + Beta-Casomorphin <=> L-Isoleucine + Beta-Casomorphin (1-6). RE0936, encoded by ACE2.
- H2O + Neocasomorphin <=> L-Isoleucine + Neocasomorphin (1-5). RE0937, encoded by ACE2.
- H2O + Apelin-13 <=> L-Phenylalanine + Apelin (1-12). RE0938, encoded by ACE2.
- 2 H2O + Kinetensin <=> L-Leucine + L-Phenylalanine + Kinetensin 1-7. Chymase, no gene assigned.
- H2O + Kinetensin <=> L-Leucine + Kinetensin 1-8. Carboxypeptidase A, no gene assigned.
- H2O + Neuromedin N <=> L-Leucine + Neuromedin N (1-4). Carboxypeptidase A, no gene assigned.
- 2 H2O + Kinetensin <=> L-Leucine + Kinetensin 1-3 + Kinetensin 4-8. Tryptase, encoded by TPSAB1 or TPSB2 or TPSD1.
- 3 Hydrogen Peroxide + 2 Cyanosulfurous Acid Anion => 2 H2O + 6 H+ + 2 Sulfite + 2 Cyanate. Peroxidase, encoded by TPO or PRDX6.
- Hydrogen Cyanide + Thiosulfate <=> H+ + Sulfite + Thiocyanate. Thiosulfate Sulfurtransferase, encoded by TST.
- Hydrogen Peroxide + H+ + Thiocyanate <=> H2O + Hypothiocyanite. Dihydrolipoyl Dehydrogenase, encoded by TPO or PRDX6.
- H2O + 2,3-Cyclic Uridine-5'-Monophosphate <=> H+ + 3-Uridine-5'-Monophosphate. 2',3'-Cyclic-Nucleotide 3'-Phosphodiesterase, no gene assigned.
- S-Adenosyl-L-Methionine + N-Benzoylglycinate => H+ + S-Adenosyl-L-Homocysteine + O-Methylhippurate. Catechol O-Methyltransferase, no gene assigned.
- S-Adenosyl-L-Methionine + Band Membrane Protein (Universal, Erythrocyte --> 2.1,3,4.1) <=> H+ + S-Adenosyl-L-Homocysteine + Band Membrane Protein (Methylated, Universal, Erythrocyte -> 2.1,3,4.1). Band Membrane Protein-Methyltransferase, no gene assigned.
- H+ + NADH + 5Alpha-Pregnane-3,20-Dione <=> NAD+ + Allopregnanolone. 3Alpha-Hydroxysteroid 3-Dehydrogenase (Si-Specific) (EC 1.1), no gene assigned.
- Oxygen + H+ + NADH + Allopregnanolone => H2O + NAD+ + 21-Hydroxyallopregnanolone. Steroid 21-Monooxygenase, no gene assigned.
- H2O + N-Acetyl-Seryl-Aspartyl-Lysyl-Proline <=> N-Acetyl-Seryl-Aspartate + Lysyl-Proline. Peptidyl-Dipeptidase A, encoded by ACE or ACE2.
- Hydrogen Peroxide + H+ + Chloride <=> H2O + Hypochlorous Acid. Peroxidase (EC 1.11.2.2), encoded by TPO or PRDX6.
- H+ + Nitrite + Hypochlorous Acid <=> H2O + Nitryl Chloride. Peroxidase, encoded by TPO or PRDX6.
- H+ + NADPH + Dopaminochrome <=> NADP+ + Leukoaminochrome. NADPH:Quinone Reductase, no gene assigned.
- H+ + NADP+ + 2 Reduced-Ferredoxin <=> NADPH + 2 Oxidized-Ferredoxin. Ferredoxin:NADP+ Oxidoreductase, encoded by FDXR.
- H+ + NADP+ + 2 Ferrocytochrome C <=> NADPH + 2 Ferricytochrome C. NADPH:Ferricytochrome Oxidoreductase, encoded by POR.
- H2O + Retinyl Palmitate => Hexadecanoate (N-C16:0) + Retinol. HMR 9561, encoded by CLPS.
- GTP + Erythro-5-Hydroxy-L-Lysine <=> GDP + 5-Phosphonooxy-L-Lysine. GTP:5-Hydroxy-L-Lysine O-Phosphotransferase, encoded by HYKK.
- H2O + 5-Phosphonooxy-L-Lysine => Ammonium + Orthophosphate + L-Allysine. 5-Phosphonooxy-L-Lysine Phospho-Lyase, encoded by PHYKPL.
- NADH + 2 Ferricytochrome B5 => H+ + NAD+ + 2 Ferrocytochrome B5. NADH:Ferricytochrome-B5 Oxidoreductase, encoded by CYB5R3 or CYB5R1 or CYB5R2.
- Oxygen + 2 H+ + Palmitoyl Coenzyme A (N-C16:0 Coenzyme A) + 2 Ferrocytochrome B5 => 2 H2O + Palmitoleyl Coenzyme A + 2 Ferricytochrome B5. Steroyl Coenzyme A, Hydrogen-Donor:Oxygen Oxidoreductase Polyunsaturated Fatty Acid Biosynthesis, encoded by SCD or SCD5.
- Oxygen + 2 H+ + Stearoyl Coenzyme A (N-C18:0 Coenzyme A) + 2 Ferrocytochrome B5 => 2 H2O + Octadecenoyl Coenzyme A (N-C18:1 Coenzyme A) + 2 Ferricytochrome B5. Steroyl Coenzyme A, Hydrogen-Donor:Oxygen Oxidoreductase Polyunsaturated Fatty Acid Biosynthesis, encoded by SCD or SCD5.
- Octadecenoyl Coenzyme A (N-C18:1 Coenzyme A) + Cholesterol => CoA + Cholest-5-En-3B-Yl (9Z-Octadecenoate). Sterol O-Acyltransferase, encoded by SOAT1 or SOAT2.
- H2O + Cholest-5-En-3B-Yl (9Z-Octadecenoate) => H+ + Cholesterol + Octadecenoate (N-C18:1). Sterol Esterase, encoded by LIPA or CEL.
- Palmitoyl Coenzyme A (N-C16:0 Coenzyme A) + Cholesterol => CoA + Cholest-5-En-3Beta-Yl Hexadecanoate. Sterol O-Acyltransferase, encoded by SOAT1 or SOAT2.
- H2O + Cholest-5-En-3Beta-Yl Hexadecanoate => H+ + Cholesterol + Hexadecanoate (N-C16:0). Sterol Esterase, encoded by LIPA or CEL.
- Trans-Hexadec-2-Enoyl Coenzyme A + Cholesterol => CoA + Cholest-5-En-3Beta-Yl (9Z-Hexadecenoate). Sterol O-Acyltransferase, encoded by SOAT1 or SOAT2.
- H2O + Cholest-5-En-3Beta-Yl (9Z-Hexadecenoate) => H+ + Cholesterol + Hexadecenoate (N-C16:1). Sterol Esterase, encoded by LIPA or CEL.
- Stearoyl Coenzyme A (N-C18:0 Coenzyme A) + Cholesterol => CoA + Cholest-5-En-3Beta-Yl Octadecanoate. Sterol O-Acyltransferase, encoded by SOAT1 or SOAT2.
- H2O + Cholest-5-En-3Beta-Yl Octadecanoate => H+ + Cholesterol + Octadecanoate (N-C18:0). Sterol Esterase, encoded by LIPA or CEL.
- Linoleic Coenzyme A + Cholesterol => CoA + Cholest-5-En-3Beta-Yl (9Z,12Z-Octadecadienoate). Sterol O-Acyltransferase, encoded by SOAT1 or SOAT2.
- H2O + Cholest-5-En-3Beta-Yl (9Z,12Z-Octadecadienoate) => H+ + Cholesterol + Linoleate. Sterol Esterase, encoded by LIPA or CEL.
- Gamma-Linolenoyl Coenzyme A + Cholesterol => CoA + Cholest-5-En-3Beta-Yl (9Z,12Z,15Z-Octadecatrienoate). Sterol O-Acyltransferase, encoded by SOAT1 or SOAT2.
- H2O + Cholest-5-En-3Beta-Yl (9Z,12Z,15Z-Octadecatrienoate) => H+ + Cholesterol + Alpha-Linolenate. Sterol Esterase, encoded by LIPA or CEL.
- Gamma-Linolenoyl Coenzyme A + Cholesterol => CoA + Cholesterol-Ester-Gamma-Lin. Sterol O-Acyltransferase, encoded by SOAT1 or SOAT2.
- H2O + Cholesterol-Ester-Gamma-Lin => H+ + Cholesterol + Gamma-Linolenate. Sterol Esterase, encoded by LIPA or CEL.
- Arachidonoyl Coenzyme A + Cholesterol => CoA + Cholest-5-En-3Beta-Yl (5Z,8Z,11Z,14Z-Eicosatetraenoate). Sterol O-Acyltransferase, encoded by SOAT1 or SOAT2.
- H2O + Cholest-5-En-3Beta-Yl (5Z,8Z,11Z,14Z-Eicosatetraenoate) => H+ + Arachidonate + Cholesterol. Sterol Esterase, encoded by LIPA or CEL.
- Octadecenoyl Coenzyme A (N-C18:1 Coenzyme A) + Glycerol 3-Phosphate => CoA + 1-(9Z-Octadecenoyl)-Sn-Glycero-3-Phosphate. Glycerol-3-Phosphate 1-O-Acyltransferase, encoded by GPAT3 or GPAT4.
- ATP + 4-Aminobutanoate + L-Histidine => 2 H+ + AMP + Diphosphate + Homocarnosine. L-Histidine:4-Aminobutanoate Ligase (AMP-Forming) (EC 6.3.2.11), encoded by CARNS1.
- H2O + H+ + Homocarnosine => 4-Aminobutanoate + L-Histidine. Alpha-Aminobutyryl Histidine Hydrolase (EC 3.4.13.18, 3.4.13.20, 3.4.13.3), no gene assigned.
- H2O + NAD+ + Gentisate Aldehyde <=> 2 H+ + NADH + 2,5-Dihydroxybenzoate. Gentisate Aldehyde:NAD+ Oxidoreductase Tyrosine Metabolism (EC 1.2.1.29, 1.2.3.1), no gene assigned.
- Hydrogen Peroxide + H+ + 2,5-Dihydroxybenzoate <=> H2O + Oxygen + Gentisate Aldehyde. Aldehyde Oxidase Tyrosine Metabolism (EC 1.2.1.29, 1.2.3.1), encoded by AOX1.
- H2O + NAD+ + 2-Methyl-3-Oxopropanoate <=> 2 H+ + NADH + Methylmalonate. (S)-Methylmalonate Semialdehyde:NAD+ Oxidoreductase Valine, Leucine And Isoleucine Degradation (EC 1.2.1.3), encoded by ALDH3A2 or ALDH2 or ALDH1B1 or ALDH9A1 or ALDH7A1.
- Hydrogen Peroxide + H+ + Methylmalonate <=> H2O + Oxygen + 2-Methyl-3-Oxopropanoate. (S)-Methylmalonate Semialdehyde:Oxygen Oxidoreductase Valine, Leucine And Isoleucine Degradation (EC 1.2.3.1), encoded by AOX1.
- H2O + Deoxyadenosine Diphosphate + Oxidized Thioredoxin => ADP + Reduced Thioredoxin. 2-Deoxyuridine 5-Diphosphate:Oxidized-Thioredoxin 2-Oxidoreductase, encoded by RRM2B and RRM1 and RRM2.
- NADP+ + Reduced Thioredoxin => H+ + NADPH + Oxidized Thioredoxin. NADPH:Oxidized-Thioredoxin Oxidoreductase, encoded by TXNRD2 or TXNRD1.
- H2O + Deoxyguanosine-5'-Diphosphate + Oxidized Thioredoxin => GDP + Reduced Thioredoxin. 2-Deoxyuridine 5-Diphosphate:Oxidized-Thioredoxin 2-Oxidoreductase, encoded by RRM2B and RRM1 and RRM2.
- 5 H+ + 5 Superoxide + 3 Cervonic Acid, C22:6 N-3 <=> 4 H2O + 3 11-Peroxy-Docosahexaenoate. RE2848, no gene assigned.
- H+ + 11-Peroxy-Docosahexaenoate <=> Superoxide + Cervonic Acid, C22:6 N-3. HMR_1406, no gene assigned.
- 5 H+ + 5 Superoxide + 3 Cervonic Acid, C22:6 N-3 <=> 4 H2O + 3 7-Peroxy-Docosahexaenoate. RE2849, no gene assigned.
- H+ + 7-Peroxy-Docosahexaenoate <=> Superoxide + Cervonic Acid, C22:6 N-3. HMR_1403, no gene assigned.
- 5 H+ + 5 Superoxide + 3 Cervonic Acid, C22:6 N-3 <=> 4 H2O + 3 14-Peroxy-Docosahexaenoate. RE2850, no gene assigned.
- H+ + 14-Peroxy-Docosahexaenoate <=> Superoxide + Cervonic Acid, C22:6 N-3. HMR_1407, no gene assigned.
- 5 H+ + 5 Superoxide + 3 Cervonic Acid, C22:6 N-3 <=> 4 H2O + 3 17-Peroxy-Docosahexaenoate. RE2851, no gene assigned.
- H+ + 17-Peroxy-Docosahexaenoate <=> Superoxide + Cervonic Acid, C22:6 N-3. HMR_1409, no gene assigned.
- 5 H+ + 5 Superoxide + 3 Cervonic Acid, C22:6 N-3 <=> 4 H2O + 3 10-Peroxy-Docosahexaenoate. RE2852C, no gene assigned.
- H+ + 10-Peroxy-Docosahexaenoate <=> Superoxide + Cervonic Acid, C22:6 N-3. HMR_1405, no gene assigned.
- 5 H+ + 5 Superoxide + 3 Cervonic Acid, C22:6 N-3 <=> 4 H2O + 3 16-Peroxy-Docosahexaenoate. RE2853, no gene assigned.
- H+ + 16-Peroxy-Docosahexaenoate <=> Superoxide + Cervonic Acid, C22:6 N-3. HMR_1408, no gene assigned.
- 5 H+ + 5 Superoxide + 3 Cervonic Acid, C22:6 N-3 <=> 4 H2O + 3 8-Peroxy-Docosahexaenoate. RE2854, no gene assigned.
- H+ + 8-Peroxy-Docosahexaenoate <=> Superoxide + Cervonic Acid, C22:6 N-3. HMR_1404, no gene assigned.
- Carbonic Acid => H+ + Bicarbonate. HMR 5409, no gene assigned.
- H+ + Bicarbonate <=> Carbonic Acid. HMR_8749, no gene assigned.
Boundary reactions, hs, both ways: 1-Phosphatidyl-1D-Myo-Inositol; Galactosyl Glucosyl Ceramide; Gibberellin A1; Gm1Alpha; Gm2Alpha; Ganglioside Gm1; N-Acetyl-Beta-D-Galactosaminyl-(1->4)-[Alpha-N-Acetylneuraminosyl-(2->3)]-Beta-D-Galactosyl-Beta-D-Glucosyl-(1<->1)-Ceramide Anion; Gm1B; Gd1B; Gt1B.
Boundary reactions, no compartment, both ways: (12S)-12-hydroxyheptadeca-5,8,10-trienoic acid (12S-HHT); 5-S-Glutathionyl-L-Dopa; 5-S-Cysteinylglycine Dopa; 5-S-Cysteinyldopa; Nicotinamide Adenine Dinucleotide - Reduced.

Subsystem: Miscellaneous